Streptomycin biosynthesis in [Clostridium] sp. CAG:780 (metagenomic species pangenome msp_1054)
Subsystem of Gut microbiome atlas model msp_1054, a genome-scale metabolic model of [Clostridium] sp. CAG:780 (metagenomic species pangenome msp_1054). It holds 6 reactions.
The model file names no subsystems; reactions are grouped by the subsystem or pathway that their identifiers have in BiGG, VMH, KEGG or MetaCyc, so a group may be only a fragment of its pathway.

- ATP + D-Glucose → ADP + D-glucose-6-phosphate in the cytosol. ATP:D-glucose 6-phosphotransferase (EC 2.7.1.1, 2.7.1.2), no gene assigned.
- H2O + Inositol 3-phosphate → Phosphate + H+ + L-Inositol in the cytosol. 1D-myo-Inositol 3-phosphate phosphahydrolase (EC 3.1.3.25), no gene assigned.
- Glucose-1-phosphate + TTP ⇌ PPi + dTDPglucose in the cytosol. dTTP:alpha-D-glucose-1-phosphate thymidylyltransferase (EC 2.7.7.24, 2.7.7.33), no gene assigned.
- dTDPglucose → H2O + dTDP-4-oxo-6-deoxy-D-glucose in the cytosol. dTDPglucose 4,6-hydro-lyase (EC 4.2.1.46), no gene assigned.
- dTDP-4-oxo-6-deoxy-D-glucose ⇌ dTDP-4-oxo-L-rhamnose in the cytosol. dTDP-4-dehydro-6-deoxy-D-glucose 3,5-epimerase (EC 5.1.3.13), no gene assigned.
- NADPH + H+ + dTDP-4-oxo-L-rhamnose → NADP + dTDP-rhamnose in the cytosol. dTDP-6-deoxy-L-mannose:NADP+ 4-oxidoreductase (EC 1.1.1.133), no gene assigned.